# Metabolic pathways - Parathermosynechococcus lividus (part 2 of 5)
KEGG pathway slw01100
Organism: Parathermosynechococcus lividus (Prokaryotes > Bacteria > Cyanobacteriota > Parathermosynechococcus)
Derived from the reference map by orthology, which does not show that the pathway is active here.

Zeaxanthin biosynthesis, lycopene => beta-carotene => zeaxanthin (module M01045, complete in this genome):
Step 4: beta-Cryptoxanthin => Zeaxanthin. beta-Cryptoxanthin + 2 Reduced ferredoxin + H+ + Oxygen <=> Zeaxanthin + 2 Oxidized ferredoxin + H2O (R07559, EC 1.14.13.-). Catalysed by beta-carotene hydroxylase: BRW62_02675.

Proline biosynthesis, glutamate => proline (module M00015, complete in this genome):
Step 1: L-Glutamate <=> L-Glutamyl 5-phosphate. ATP + L-Glutamate <=> ADP + L-Glutamyl 5-phosphate (R00239, EC 2.7.2.11). Catalysed by glutamate 5-kinase: BRW62_03055.
Step 2: L-Glutamyl 5-phosphate <=> L-Glutamate 5-semialdehyde. L-Glutamate 5-semialdehyde + Orthophosphate + NADP+ <=> L-Glutamyl 5-phosphate + NADPH + H+ (R03313, EC 1.2.1.41). Catalysed by glutamate-5-semialdehyde dehydrogenase: BRW62_00175, BRW62_10125.
Step 3: L-Glutamate 5-semialdehyde <=> (S)-1-Pyrroline-5-carboxylate. L-Glutamate 5-semialdehyde <=> (S)-1-Pyrroline-5-carboxylate + H2O (R03314). Non-enzymatic.
Step 4: (S)-1-Pyrroline-5-carboxylate <=> L-Proline. L-Proline + NADP+ <=> (S)-1-Pyrroline-5-carboxylate + NADPH + H+ (R01251, EC 1.5.1.2). Catalysed by pyrroline-5-carboxylate reductase: BRW62_03825.

Glycogen biosynthesis, glucose-1P => glycogen/starch (module M00854, complete in this genome):
Step 1: D-Glucose 1-phosphate <=> UDP-glucose. Reaction R00289. No gene is listed for this step.
Step 2: UDP-glucose <=> Amylose. Reaction R00292. No gene is listed for this step.
Step 3: From the substrate of step 1: D-Glucose 1-phosphate <=> ADP-glucose. ATP + D-Glucose 1-phosphate <=> Diphosphate + ADP-glucose (R00948, EC 2.7.7.27). Catalysed by glucose-1-phosphate adenylyltransferase: BRW62_01845.
Step 4: ADP-glucose <=> Amylose. ADP-glucose + Amylose <=> ADP + Amylose (R02421, EC 2.4.1.21). Catalysed by starch synthase: BRW62_10130.
Step 5: Amylose <=> Starch (R02110, EC 2.4.1.18). Catalysed by 1,4-alpha-glucan branching enzyme: BRW62_02110; 1,4-alpha-glucan branching enzyme: BRW62_04385.

Cysteine biosynthesis, serine => cysteine (module M00021, complete in this genome):
Step 1: L-Serine <=> O-Acetyl-L-serine. L-Serine + Acetyl-CoA <=> O-Acetyl-L-serine + CoA (R00586, EC 2.3.1.30). Catalysed by serine O-acetyltransferase: BRW62_12065.
Step 2: O-Acetyl-L-serine + Hydrogen sulfide <=> L-Cysteine. O-Acetyl-L-serine + Hydrogen sulfide <=> L-Cysteine + Acetate (R00897, EC 2.5.1.47). Catalysed by cysteine synthase: BRW62_00500, BRW62_03610.

UDP-Glc biosynthesis, Glc => UDP-Glc (module M00549, complete in this genome):
Step 1: alpha-D-Glucose <=> alpha-D-Glucose 6-phosphate. ATP + alpha-D-Glucose <=> ADP + alpha-D-Glucose 6-phosphate (R01786, EC 2.7.1.2). Catalysed by glucokinase: BRW62_04295; glucokinase: BRW62_06105.
Step 2: alpha-D-Glucose 6-phosphate <=> D-Glucose 1-phosphate. D-Glucose 1-phosphate <=> alpha-D-Glucose 6-phosphate (R00959, EC 5.4.2.2). Catalysed by phosphoglucomutase: BRW62_04700.
Step 3: D-Glucose 1-phosphate <=> UDP-glucose. Reaction R00289. No gene is listed for this step.

CAM (Crassulacean acid metabolism), dark (module M00168, complete in this genome):
Step 1: Phosphoenolpyruvate + CO2 <=> Oxaloacetate. Orthophosphate + Oxaloacetate <=> H2O + Phosphoenolpyruvate + CO2 (R00345, EC 4.1.1.31). Catalysed by phosphoenolpyruvate carboxylase: BRW62_03170.
Step 2: Oxaloacetate <=> (S)-Malate. (S)-Malate + NAD+ <=> Oxaloacetate + NADH + H+ (R00342, EC 1.1.1.37). Catalysed by malate dehydrogenase: BRW62_08380.

Proline degradation, proline => glutamate (module M00970, complete in this genome):
Step 1: L-Proline <=> (S)-1-Pyrroline-5-carboxylate. L-Proline + Quinone <=> (S)-1-Pyrroline-5-carboxylate + Hydroquinone (R01253, EC 1.5.5.2). Catalysed by RHH-type transcriptional regulator, proline utilization regulon repressor / proline dehydrogenase / delta 1-pyrroline-5-carboxylate dehydrogenase: BRW62_04035.
Step 2: (S)-1-Pyrroline-5-carboxylate <=> L-Glutamate 5-semialdehyde. L-Glutamate 5-semialdehyde <=> (S)-1-Pyrroline-5-carboxylate + H2O (R03314). Non-enzymatic.
Step 3: L-Glutamate 5-semialdehyde <=> L-Glutamate. L-Glutamate 5-semialdehyde + NADP+ + H2O <=> L-Glutamate + NADPH + H+ (R13148, EC 1.2.1.88). Catalysed by RHH-type transcriptional regulator, proline utilization regulon repressor / proline dehydrogenase / delta 1-pyrroline-5-carboxylate dehydrogenase: BRW62_04035.

GDP-L-Fuc biosynthesis, GDP-Man => GDP-L-Fuc (module M01016, complete in this genome):
Step 1: GDP-mannose <=> GDP-4-dehydro-6-deoxy-D-mannose. GDP-mannose <=> GDP-4-dehydro-6-deoxy-D-mannose + H2O (R00888, EC 4.2.1.47). Catalysed by GDPmannose 4,6-dehydratase: BRW62_08300.
Step 2: GDP-4-dehydro-6-deoxy-D-mannose <=> GDP-L-fucose. GDP-L-fucose + NADP+ <=> GDP-4-dehydro-6-deoxy-D-mannose + NADPH + H+ (R05692, EC 1.1.1.271). Catalysed by GDP-L-fucose synthase: BRW62_08305.

UDP-GlcA/GalA biosynthesis, UDP-Glc => UDP-GlcA => UDP-GalA (module M00999, complete in this genome):
Step 1: UDP-glucose <=> UDP-glucuronate. UDP-glucose + H2O + 2 NAD+ <=> UDP-glucuronate + 2 NADH + 2 H+ (R00286, EC 1.1.1.22). Catalysed by UDPglucose 6-dehydrogenase: BRW62_09675.
Step 2: UDP-glucuronate <=> UDP-D-galacturonate (R01385, EC 5.1.3.6). Catalysed by UDP-glucuronate 4-epimerase: BRW62_02030.

GDP-Man biosynthesis, Fru-6P => GDP-Man (module M01000, complete in this genome):
Step 1: D-Fructose 6-phosphate <=> D-Mannose 6-phosphate. Reaction R00772. No gene is listed for this step.
Step 2: D-Mannose 6-phosphate <=> D-Mannose 1-phosphate (R01818, EC 5.4.2.8). Catalysed by mannose-1-phosphate guanylyltransferase / phosphomannomutase: BRW62_09955.
Step 3: D-Mannose 1-phosphate <=> GDP-mannose. GTP + D-Mannose 1-phosphate <=> Diphosphate + GDP-mannose (R00885, EC 2.7.7.13). Catalysed by mannose-1-phosphate guanylyltransferase: BRW62_01905; mannose-1-phosphate guanylyltransferase / phosphomannomutase: BRW62_09955.

De novo purine biosynthesis, PRPP + glutamine => IMP (module M00048, partly present):
Step 1: 5-Phospho-alpha-D-ribose 1-diphosphate + L-Glutamine <=> 5-Phosphoribosylamine. 5-Phosphoribosylamine + Diphosphate + L-Glutamate <=> L-Glutamine + 5-Phospho-alpha-D-ribose 1-diphosphate + H2O (R01072, EC 2.4.2.14). Catalysed by amidophosphoribosyltransferase: BRW62_02465.
Step 2: 5-Phosphoribosylamine <=> 5'-Phosphoribosylglycinamide. ATP + 5-Phosphoribosylamine + Glycine <=> ADP + Orthophosphate + 5'-Phosphoribosylglycinamide (R04144, EC 6.3.4.13). Catalysed by phosphoribosylamine---glycine ligase: BRW62_05020.
Step 3: 5'-Phosphoribosylglycinamide <=> 5'-Phosphoribosyl-N-formylglycinamide. 10-Formyltetrahydrofolate + 5'-Phosphoribosylglycinamide <=> Tetrahydrofolate + 5'-Phosphoribosyl-N-formylglycinamide (R04325, EC 2.1.2.2). Catalysed by phosphoribosylglycinamide formyltransferase 1: BRW62_06505.
Step 4: 5'-Phosphoribosyl-N-formylglycinamide <=> 2-(Formamido)-N1-(5'-phosphoribosyl)acetamidine. ATP + 5'-Phosphoribosyl-N-formylglycinamide + L-Glutamine + H2O <=> ADP + Orthophosphate + 2-(Formamido)-N1-(5'-phosphoribosyl)acetamidine + L-Glutamate (R04463, EC 6.3.5.3). Catalysed by phosphoribosylformylglycinamidine synthase subunit PurS: BRW62_11680; phosphoribosylformylglycinamidine synthase subunit PurL: BRW62_02460.
Step 5: 2-(Formamido)-N1-(5'-phosphoribosyl)acetamidine <=> Aminoimidazole ribotide. ATP + 2-(Formamido)-N1-(5'-phosphoribosyl)acetamidine <=> ADP + Orthophosphate + Aminoimidazole ribotide (R04208, EC 6.3.3.1). Catalysed by phosphoribosylformylglycinamidine cyclo-ligase: BRW62_09665.
Step 6: Aminoimidazole ribotide <=> 5-Carboxyamino-1-(5-phospho-D-ribosyl)imidazole. ATP + Aminoimidazole ribotide + HCO3- <=> ADP + Orthophosphate + 5-Carboxyamino-1-(5-phospho-D-ribosyl)imidazole (R07404, EC 6.3.4.18). Catalysed by 5-(carboxyamino)imidazole ribonucleotide synthase: BRW62_06855.
Step 7: 5-Carboxyamino-1-(5-phospho-D-ribosyl)imidazole <=> 1-(5-Phospho-D-ribosyl)-5-amino-4-imidazolecarboxylate (R07405, EC 5.4.99.18). Catalysed by 5-(carboxyamino)imidazole ribonucleotide mutase: BRW62_07620.
Step 8: 1-(5-Phospho-D-ribosyl)-5-amino-4-imidazolecarboxylate <=> 1-(5'-Phosphoribosyl)-5-amino-4-(N-succinocarboxamide)-imidazole. ATP + 1-(5-Phospho-D-ribosyl)-5-amino-4-imidazolecarboxylate + L-Aspartate <=> ADP + Orthophosphate + 1-(5'-Phosphoribosyl)-5-amino-4-(N-succinocarboxamide)-imidazole (R04591, EC 6.3.2.6). Catalysed by phosphoribosylaminoimidazole-succinocarboxamide synthase: BRW62_04300.
Step 9: 1-(5'-Phosphoribosyl)-5-amino-4-(N-succinocarboxamide)-imidazole <=> 1-(5'-Phosphoribosyl)-5-amino-4-imidazolecarboxamide. 1-(5'-Phosphoribosyl)-5-amino-4-(N-succinocarboxamide)-imidazole <=> Fumarate + 1-(5'-Phosphoribosyl)-5-amino-4-imidazolecarboxamide (R04559, EC 4.3.2.2). Catalysed by adenylosuccinate lyase: BRW62_07960.
Step 10: 1-(5'-Phosphoribosyl)-5-amino-4-imidazolecarboxamide <=> 1-(5'-Phosphoribosyl)-5-formamido-4-imidazolecarboxamide. 10-Formyltetrahydrofolate + 1-(5'-Phosphoribosyl)-5-amino-4-imidazolecarboxamide <=> Tetrahydrofolate + 1-(5'-Phosphoribosyl)-5-formamido-4-imidazolecarboxamide (R04560, EC 2.1.2.3). Catalysed by phosphoribosylaminoimidazolecarboxamide formyltransferase / IMP cyclohydrolase: BRW62_06570.
Step 11: 1-(5'-Phosphoribosyl)-5-formamido-4-imidazolecarboxamide <=> IMP. IMP + H2O <=> 1-(5'-Phosphoribosyl)-5-formamido-4-imidazolecarboxamide (R01127, EC 3.5.4.10). Catalysed by phosphoribosylaminoimidazolecarboxamide formyltransferase / IMP cyclohydrolase: BRW62_06570.

Reductive pentose phosphate cycle (Calvin cycle) (module M00165, partly present):
Step 1: CO2 + D-Ribulose 1,5-bisphosphate <=> 3-Phospho-D-glycerate. D-Ribulose 1,5-bisphosphate + CO2 + H2O <=> 2 3-Phospho-D-glycerate (R00024, EC 4.1.1.39). Catalysed by ribulose-bisphosphate carboxylase large chain: BRW62_07795; ribulose-bisphosphate carboxylase small chain: BRW62_07805.
Step 2: 3-Phospho-D-glycerate <=> 3-Phospho-D-glyceroyl phosphate. Reaction R01512 (BRW62_05855), as in step 3 of module M00002.
Step 3: 3-Phospho-D-glyceroyl phosphate <=> D-Glyceraldehyde 3-phosphate. Reaction R01061 (BRW62_04645), as in step 2 of module M00002.
Step 4: D-Glyceraldehyde 3-phosphate <=> Glycerone phosphate. Reaction R01015 (BRW62_05725), as in step 1 of module M00002.
Step 5: D-Glyceraldehyde 3-phosphate + Glycerone phosphate <=> D-Fructose 1,6-bisphosphate. Reaction R01068. No gene is listed for this step.
Step 6: D-Fructose 1,6-bisphosphate <=> D-Fructose 6-phosphate. D-Fructose 1,6-bisphosphate + H2O <=> D-Fructose 6-phosphate + Orthophosphate (R00762, EC 3.1.3.11). Catalysed by fructose-1,6-bisphosphatase I: BRW62_08625.
Step 7: D-Fructose 6-phosphate + D-Glyceraldehyde 3-phosphate <=> D-Erythrose 4-phosphate + D-Xylulose 5-phosphate. Reaction R01067 (BRW62_05030), as in step 1 of module M00007.
Step 8: D-Erythrose 4-phosphate + Glycerone phosphate <=> Sedoheptulose 1,7-bisphosphate. Reaction R01829. No gene is listed for this step.
Step 9: From the product of step 7: D-Erythrose 4-phosphate + D-Fructose 6-phosphate <=> Sedoheptulose 7-phosphate + D-Glyceraldehyde 3-phosphate. Reaction R08575 (BRW62_08545), as in step 2 of module M00007.
Step 10: From the product of step 8: Sedoheptulose 1,7-bisphosphate <=> Sedoheptulose 7-phosphate. Reaction R01845. No gene is listed for this step.
Step 11: Sedoheptulose 7-phosphate + D-Glyceraldehyde 3-phosphate <=> D-Ribose 5-phosphate + D-Xylulose 5-phosphate. Reaction R01641 (BRW62_05030), as in step 3 of module M00007.
Step 12: D-Ribose 5-phosphate <=> D-Ribulose 5-phosphate. Reaction R01056 (BRW62_09995), as in step 5 of module M00007.
Step 13: From the product of step 11: D-Xylulose 5-phosphate <=> D-Ribulose 5-phosphate. Reaction R01529 (BRW62_11040), as in step 4 of module M00007.
Step 14: D-Ribulose 5-phosphate <=> D-Ribulose 1,5-bisphosphate. ATP + D-Ribulose 5-phosphate <=> ADP + D-Ribulose 1,5-bisphosphate (R01523, EC 2.7.1.19). Catalysed by phosphoribulokinase: BRW62_03180.

Histidine biosynthesis, PRPP => histidine (module M00026, partly present):
Step 1: 5-Phospho-alpha-D-ribose 1-diphosphate <=> 1-(5-Phospho-D-ribosyl)-ATP. 1-(5-Phospho-D-ribosyl)-ATP + Diphosphate <=> ATP + 5-Phospho-alpha-D-ribose 1-diphosphate (R01071, EC 2.4.2.17). Catalysed by ATP phosphoribosyltransferase: BRW62_02235; ATP phosphoribosyltransferase regulatory subunit: BRW62_05585.
Step 2: 1-(5-Phospho-D-ribosyl)-ATP <=> Phosphoribosyl-AMP. 1-(5-Phospho-D-ribosyl)-ATP + H2O <=> Phosphoribosyl-AMP + Diphosphate (R04035, EC 3.6.1.31). Catalysed by phosphoribosyl-AMP cyclohydrolase / phosphoribosyl-ATP pyrophosphohydrolase: BRW62_06405.
Step 3: Phosphoribosyl-AMP <=> 5-(5-Phospho-D-ribosylaminoformimino)-1-(5-phosphoribosyl)-imidazole-4-carboxamide. Phosphoribosyl-AMP + H2O <=> 5-(5-Phospho-D-ribosylaminoformimino)-1-(5-phosphoribosyl)-imidazole-4-carboxamide (R04037, EC 3.5.4.19). Catalysed by phosphoribosyl-AMP cyclohydrolase / phosphoribosyl-ATP pyrophosphohydrolase: BRW62_06405.
Step 4: 5-(5-Phospho-D-ribosylaminoformimino)-1-(5-phosphoribosyl)-imidazole-4-carboxamide <=> N-(5'-Phospho-D-1'-ribulosylformimino)-5-amino-1-(5''-phospho-D-ribosyl)-4-imidazolecarboxamide (R04640, EC 5.3.1.16). Catalysed by phosphoribosylformimino-5-aminoimidazole carboxamide ribotide isomerase: BRW62_08755.
Step 5: N-(5'-Phospho-D-1'-ribulosylformimino)-5-amino-1-(5''-phospho-D-ribosyl)-4-imidazolecarboxamide <=> D-erythro-1-(Imidazol-4-yl)glycerol 3-phosphate. N-(5'-Phospho-D-1'-ribulosylformimino)-5-amino-1-(5''-phospho-D-ribosyl)-4-imidazolecarboxamide + L-Glutamine <=> D-erythro-1-(Imidazol-4-yl)glycerol 3-phosphate + 1-(5'-Phosphoribosyl)-5-amino-4-imidazolecarboxamide + L-Glutamate (R04558, EC 4.3.2.10). Catalysed by imidazole glycerol-phosphate synthase subunit HisF: BRW62_10335; imidazole glycerol-phosphate synthase subunit HisH: BRW62_05705.
Step 6: D-erythro-1-(Imidazol-4-yl)glycerol 3-phosphate <=> 3-(Imidazol-4-yl)-2-oxopropyl phosphate. D-erythro-1-(Imidazol-4-yl)glycerol 3-phosphate <=> 3-(Imidazol-4-yl)-2-oxopropyl phosphate + H2O (R03457, EC 4.2.1.19). Catalysed by imidazoleglycerol-phosphate dehydratase: BRW62_11200.
Step 7: 3-(Imidazol-4-yl)-2-oxopropyl phosphate <=> L-Histidinol phosphate. L-Histidinol phosphate + 2-Oxoglutarate <=> 3-(Imidazol-4-yl)-2-oxopropyl phosphate + L-Glutamate (R03243, EC 2.6.1.9). Catalysed by histidinol-phosphate aminotransferase: BRW62_08905.
Step 8: L-Histidinol phosphate <=> L-Histidinol. Reaction R03013. No gene is listed for this step.
Step 9: L-Histidinol <=> L-Histidinal. L-Histidinol + NAD+ <=> L-Histidinal + NADH + H+ (R03012, EC 1.1.1.23). Catalysed by histidinol dehydrogenase: BRW62_11620.
Step 10: L-Histidinal <=> L-Histidine. L-Histidinal + H2O + NAD+ <=> L-Histidine + NADH + H+ (R01163, EC 1.1.1.23). Catalysed by histidinol dehydrogenase: BRW62_11620.

Phylloquinone biosynthesis, chorismate (+ phytyl-PP) => phylloquinol (module M00932, partly present):
Step 1: Chorismate <=> Isochorismate (R01717, EC 5.4.4.2). Catalysed by menaquinone-specific isochorismate synthase: BRW62_03805.
Step 2: Isochorismate <=> 2-Succinyl-5-enolpyruvyl-6-hydroxy-3-cyclohexene-1-carboxylate. Isochorismate + 2-Oxoglutarate <=> 2-Succinyl-5-enolpyruvyl-6-hydroxy-3-cyclohexene-1-carboxylate + CO2 (R08165, EC 2.2.1.9). Catalysed by 2-succinyl-5-enolpyruvyl-6-hydroxy-3-cyclohexene-1-carboxylate synthase: BRW62_09685.
Step 3: 2-Succinyl-5-enolpyruvyl-6-hydroxy-3-cyclohexene-1-carboxylate <=> (1R,6R)-6-Hydroxy-2-succinylcyclohexa-2,4-diene-1-carboxylate. Reaction R08166. No gene is listed for this step.
Step 4: (1R,6R)-6-Hydroxy-2-succinylcyclohexa-2,4-diene-1-carboxylate <=> 2-Succinylbenzoate. 2-Succinylbenzoate + H2O <=> (1R,6R)-6-Hydroxy-2-succinylcyclohexa-2,4-diene-1-carboxylate (R04031, EC 4.2.1.113). Catalysed by o-succinylbenzoate synthase: BRW62_10140.
Step 5: 2-Succinylbenzoate <=> 2-Succinylbenzoyl-CoA. ATP + 2-Succinylbenzoate + CoA <=> AMP + Diphosphate + 2-Succinylbenzoyl-CoA (R04030, EC 6.2.1.26). Catalysed by o-succinylbenzoate---CoA ligase: BRW62_07580.
Step 6: 2-Succinylbenzoyl-CoA <=> 1,4-Dihydroxy-2-naphthoyl-CoA. 2-Succinylbenzoyl-CoA <=> 1,4-Dihydroxy-2-naphthoyl-CoA + H2O (R07263, EC 4.1.3.36). Catalysed by naphthoate synthase: BRW62_09210.
Step 7: 1,4-Dihydroxy-2-naphthoyl-CoA <=> 1,4-Dihydroxy-2-naphthoate. 1,4-Dihydroxy-2-naphthoyl-CoA + H2O <=> 1,4-Dihydroxy-2-naphthoate + CoA (R07262, EC 3.1.2.28). Catalysed by 1,4-dihydroxy-2-naphthoyl-CoA hydrolase: BRW62_04805.
Step 8: 1,4-Dihydroxy-2-naphthoate <=> 2-Carboxy-1,4-naphthoquinone. Reaction R12254. No gene is listed for this step.
Step 9: 2-Carboxy-1,4-naphthoquinone + Phytyl diphosphate <=> 2-Phytyl-1,4-naphthoquinone. Phytyl diphosphate + 2-Carboxy-1,4-naphthoquinone <=> 2-Phytyl-1,4-naphthoquinone + Diphosphate + CO2 (R12255, EC 2.5.1.130). Catalysed by 2-carboxy-1,4-naphthoquinone phytyltransferase: BRW62_10195.
Step 10: 2-Phytyl-1,4-naphthoquinone <=> Demethylphylloquinol. 2-Phytyl-1,4-naphthoquinone + NADPH + H+ <=> Demethylphylloquinol + NADP+ (R11061, EC 1.6.5.12). Catalysed by demethylphylloquinone reductase: BRW62_03875.
Step 11: Demethylphylloquinol <=> Phylloquinol. Demethylphylloquinol + S-Adenosyl-L-methionine <=> Phylloquinol + S-Adenosyl-L-homocysteine (R04994, EC 2.1.1.329). Catalysed by demethylphylloquinol methyltransferase: BRW62_11985.

Cobalamin biosynthesis, anaerobic, uroporphyrinogen III => sirohydrochlorin => cobyrinate a,c-diamide (module M00924, partly present):
Step 1: Uroporphyrinogen III <=> Precorrin 2. 2 S-Adenosyl-L-methionine + Uroporphyrinogen III <=> 2 S-Adenosyl-L-homocysteine + Precorrin 2 (R03194, EC 2.1.1.107). Catalysed by uroporphyrin-III C-methyltransferase: BRW62_12035; uroporphyrinogen III methyltransferase / synthase: BRW62_07030.
Step 2: Precorrin 2 <=> Sirohydrochlorin. Reaction R03947. No gene is listed for this step.
Step 3: Sirohydrochlorin <=> Cobalt-sirohydrochlorin. Sirohydrochlorin + Cobalt ion <=> Cobalt-sirohydrochlorin + 2 H+ (R05807, EC 4.99.1.3). Catalysed by sirohydrochlorin cobaltochelatase: BRW62_12100.
Step 4: Cobalt-sirohydrochlorin <=> Cobalt-factor III. Cobalt-sirohydrochlorin + S-Adenosyl-L-methionine <=> Cobalt-factor III + S-Adenosyl-L-homocysteine (R05808, EC 2.1.1.151). Catalysed by precorrin-2/cobalt-factor-2 C20-methyltransferase: BRW62_06950.
Step 5: Cobalt-factor III <=> Cobalt-precorrin 4. Reaction R11580. No gene is listed for this step.
Step 6: Cobalt-precorrin 4 <=> Cobalt-precorrin 5A. Cobalt-precorrin 4 + S-Adenosyl-L-methionine <=> Cobalt-precorrin 5A + S-Adenosyl-L-homocysteine (R05810, EC 2.1.1.271). Catalysed by precorrin-4/cobalt-precorrin-4 C11-methyltransferase: BRW62_05610.
Step 7: Cobalt-precorrin 5A <=> Cobalt-precorrin 5B. Reaction R07772. No gene is listed for this step.
Step 8: Cobalt-precorrin 5B <=> Cobalt-precorrin 6. Cobalt-precorrin 5B + S-Adenosyl-L-methionine <=> Cobalt-precorrin 6 + S-Adenosyl-L-homocysteine (R07773, EC 2.1.1.195). Catalysed by cobalt-precorrin-5B (C1)-methyltransferase: BRW62_07135.
Step 9: Cobalt-precorrin 6 <=> Cobalt-dihydro-precorrin 6. Cobalt-precorrin 6 + NADH + H+ <=> Cobalt-dihydro-precorrin 6 + NAD+ (R05812, EC 1.3.1.106). Catalysed by precorrin-6A/cobalt-precorrin-6A reductase: BRW62_11430.
Step 10: Cobalt-dihydro-precorrin 6 <=> Cobalt-precorrin 7. Cobalt-dihydro-precorrin 6 + S-Adenosyl-L-methionine <=> Cobalt-precorrin 7 + S-Adenosyl-L-homocysteine + CO2 (R07774, EC 2.1.1.196). Catalysed by cobalt-precorrin-6B (C15)-methyltransferase: BRW62_00905.
Step 11: Cobalt-precorrin 7 <=> Cobalt-precorrin 8. Reaction R07775. No gene is listed for this step.
Step 12: Cobalt-precorrin 8 <=> Cobyrinate (R05814, EC 5.4.99.60). Catalysed by precorrin-8X/cobalt-precorrin-8 methylmutase: BRW62_03080, BRW62_12130.
Step 13: Cobyrinate <=> Cob(II)yrinate a,c diamide. Cobyrinate + 2 L-Glutamine + 2 ATP + 2 H2O <=> Cob(II)yrinate a,c diamide + 2 L-Glutamate + 2 ADP + 2 Orthophosphate (R05815, EC 6.3.5.11). Catalysed by cobyrinic acid a,c-diamide synthase: BRW62_08185.

Citrate cycle (TCA cycle, Krebs cycle) (module M00009, partly present):
Step 1: Acetyl-CoA + Oxaloacetate <=> Citrate. Citrate + CoA <=> Acetyl-CoA + H2O + Oxaloacetate (R00351, EC 2.3.3.5). Catalysed by 2-methylcitrate synthase: BRW62_11435.
Step 2: Citrate <=> Isocitrate. Citrate <=> cis-Aconitate + H2O (R01325, EC 4.2.1.3). Catalysed by aconitate hydratase 2 / 2-methylisocitrate dehydratase: BRW62_01565. Then: Isocitrate <=> cis-Aconitate + H2O (R01900, EC 4.2.1.3). Catalysed by aconitate hydratase 2 / 2-methylisocitrate dehydratase: BRW62_01565. Alternatively: Citrate <=> Isocitrate (R01324, EC 4.2.1.3). Catalysed by aconitate hydratase 2 / 2-methylisocitrate dehydratase: BRW62_01565.
Step 3: Isocitrate <=> 2-Oxoglutarate. Reaction R01899 then R00268 or R00267 or R00709. No gene is listed for this step.
Step 4: 2-Oxoglutarate + Enzyme N6-(lipoyl)lysine => [Dihydrolipoyllysine-residue succinyltransferase] S-succinyldihydrolipoyllysine. Reaction R00621 then R03316 or R01700. No gene is listed for this step.
Step 5: [Dihydrolipoyllysine-residue succinyltransferase] S-succinyldihydrolipoyllysine => Succinyl-CoA + Enzyme N6-(dihydrolipoyl)lysine. Reaction R02570. No gene is listed for this step.
Step 6: Enzyme N6-(dihydrolipoyl)lysine <=> Enzyme N6-(lipoyl)lysine. Enzyme N6-(dihydrolipoyl)lysine + NAD+ <=> Enzyme N6-(lipoyl)lysine + NADH + H+ (R07618, EC 1.8.1.4). Catalysed by dihydrolipoyl dehydrogenase: BRW62_07545.
Step 7: Succinyl-CoA <=> Succinate. Reaction R00405 or R00432 or R00727 or R10343. No gene is listed for this step.
Step 8: Succinate <=> Fumarate. Quinone + Succinate <=> Hydroquinone + Fumarate (R02164, EC 1.3.5.1). Catalysed by succinate dehydrogenase flavoprotein subunit: BRW62_11020; succinate dehydrogenase iron-sulfur subunit: BRW62_11830; succinate dehydrogenase cytochrome b subunit: BRW62_09475.
Step 9: Fumarate <=> (S)-Malate. (S)-Malate <=> Fumarate + H2O (R01082, EC 4.2.1.2). Catalysed by fumarate hydratase, class II: BRW62_00545.
Step 10: (S)-Malate <=> Oxaloacetate. Reaction R00342 (BRW62_08380), as in step 2 of module M00168.

Cobalamin biosynthesis, cobyrinate a,c-diamide => cobalamin (module M00122, partly present):
Step 1: Cob(II)yrinate a,c diamide <=> Adenosyl cobyrinate a,c diamide. 2 ATP + 2 Cob(II)yrinate a,c diamide + [Reduced NADPH---hemoprotein reductase] <=> 2 Triphosphate + 2 Adenosyl cobyrinate a,c diamide + [Oxidized NADPH---hemoprotein reductase] (R12184, EC 2.5.1.17). Catalysed by cob(I)alamin adenosyltransferase: BRW62_05825; cob(I)alamin adenosyltransferase: BRW62_11330.
Step 2: Adenosyl cobyrinate a,c diamide <=> Adenosyl cobyrinate hexaamide. Adenosyl cobyrinate a,c diamide + 4 L-Glutamine + 4 ATP + 4 H2O <=> Adenosyl cobyrinate hexaamide + 4 L-Glutamate + 4 Orthophosphate + 4 ADP (R05225, EC 6.3.5.10). Catalysed by adenosylcobyric acid synthase: BRW62_02370.
Step 3: Adenosyl cobyrinate hexaamide <=> Adenosyl cobinamide. ATP + Adenosyl cobyrinate hexaamide + (R)-1-Aminopropan-2-ol <=> ADP + Orthophosphate + Adenosyl cobinamide (R07302, EC 6.3.1.10). Catalysed by adenosylcobinamide-phosphate synthase: BRW62_02645.
Step 4: Adenosyl cobinamide <=> Adenosyl cobinamide phosphate. Adenosyl cobinamide + ATP <=> Adenosyl cobinamide phosphate + ADP (R05221, EC 2.7.1.156). Catalysed by adenosylcobinamide kinase / adenosylcobinamide-phosphate guanylyltransferase: BRW62_03570. Alternatively: Adenosyl cobinamide + GTP <=> Adenosyl cobinamide phosphate + GDP (R06558, EC 2.7.1.156). Catalysed by adenosylcobinamide kinase / adenosylcobinamide-phosphate guanylyltransferase: BRW62_03570.
- Alternative to steps 3-4: Adenosyl cobyrinate hexaamide <=> Adenosyl cobinamide phosphate. Adenosyl cobyrinate hexaamide + D-1-Aminopropan-2-ol O-phosphate + ATP <=> Adenosyl cobinamide phosphate + ADP + Orthophosphate (R06529, EC 6.3.1.10). Catalysed by adenosylcobinamide-phosphate synthase: BRW62_02645.
Step 5: Adenosyl cobinamide phosphate <=> Adenosine-GDP-cobinamide. Adenosyl cobinamide phosphate + GTP <=> Adenosine-GDP-cobinamide + Diphosphate (R05222, EC 2.7.7.62). Catalysed by adenosylcobinamide kinase / adenosylcobinamide-phosphate guanylyltransferase: BRW62_03570.
Step 6: New starting compound: Dimethylbenzimidazole <=> N1-(5-Phospho-alpha-D-ribosyl)-5,6-dimethylbenzimidazole. Reaction R04148. No gene is listed for this step.
Step 7: N1-(5-Phospho-alpha-D-ribosyl)-5,6-dimethylbenzimidazole <=> alpha-Ribazole. Reaction R04594. No gene is listed for this step.
Step 8: Adenosine-GDP-cobinamide + alpha-Ribazole <=> Cobamide coenzyme. Cobamide coenzyme + GMP <=> Adenosine-GDP-cobinamide + alpha-Ribazole (R05223, EC 2.7.8.26). Catalysed by adenosylcobinamide-GDP ribazoletransferase: BRW62_00615.

C5 isoprenoid biosynthesis, non-mevalonate pathway (module M00096, partly present):
Step 1: D-Glyceraldehyde 3-phosphate + Pyruvate <=> 1-Deoxy-D-xylulose 5-phosphate. Pyruvate + D-Glyceraldehyde 3-phosphate <=> 1-Deoxy-D-xylulose 5-phosphate + CO2 (R05636, EC 2.2.1.7). Catalysed by 1-deoxy-D-xylulose-5-phosphate synthase: BRW62_03155.
Step 2: 1-Deoxy-D-xylulose 5-phosphate <=> 2-C-Methyl-D-erythritol 4-phosphate. 2-C-Methyl-D-erythritol 4-phosphate + NADP+ <=> 1-Deoxy-D-xylulose 5-phosphate + NADPH + H+ (R05688, EC 1.1.1.267). Catalysed by 1-deoxy-D-xylulose-5-phosphate reductoisomerase: BRW62_11550.
Step 3: 2-C-Methyl-D-erythritol 4-phosphate <=> 4-(Cytidine 5'-diphospho)-2-C-methyl-D-erythritol. 2-C-Methyl-D-erythritol 4-phosphate + CTP <=> 4-(Cytidine 5'-diphospho)-2-C-methyl-D-erythritol + Diphosphate (R05633, EC 2.7.7.60). Catalysed by 2-C-methyl-D-erythritol 4-phosphate cytidylyltransferase: BRW62_07665.
Step 4: 4-(Cytidine 5'-diphospho)-2-C-methyl-D-erythritol <=> 2-Phospho-4-(cytidine 5'-diphospho)-2-C-methyl-D-erythritol. 4-(Cytidine 5'-diphospho)-2-C-methyl-D-erythritol + ATP <=> 2-Phospho-4-(cytidine 5'-diphospho)-2-C-methyl-D-erythritol + ADP (R05634, EC 2.7.1.148). Catalysed by 4-diphosphocytidyl-2-C-methyl-D-erythritol kinase: BRW62_02705.
Step 5: 2-Phospho-4-(cytidine 5'-diphospho)-2-C-methyl-D-erythritol <=> 2-C-Methyl-D-erythritol 2,4-cyclodiphosphate. 2-Phospho-4-(cytidine 5'-diphospho)-2-C-methyl-D-erythritol <=> 2-C-Methyl-D-erythritol 2,4-cyclodiphosphate + CMP (R05637, EC 4.6.1.12). Catalysed by 2-C-methyl-D-erythritol 2,4-cyclodiphosphate synthase: BRW62_06420.
Step 6: 2-C-Methyl-D-erythritol 2,4-cyclodiphosphate <=> 1-Hydroxy-2-methyl-2-butenyl 4-diphosphate. 2-C-Methyl-D-erythritol 2,4-cyclodiphosphate + 2 Reduced ferredoxin <=> 1-Hydroxy-2-methyl-2-butenyl 4-diphosphate + H2O + 2 Oxidized ferredoxin (R08689, EC 1.17.7.1). Catalysed by (E)-4-hydroxy-3-methylbut-2-enyl-diphosphate synthase: BRW62_02835. Alternatively: 1-Hydroxy-2-methyl-2-butenyl 4-diphosphate + H2O + Oxidized flavodoxin <=> 2-C-Methyl-D-erythritol 2,4-cyclodiphosphate + Reduced flavodoxin (R10859, EC 1.17.7.3). Catalysed by (E)-4-hydroxy-3-methylbut-2-enyl-diphosphate synthase: BRW62_02835.
Step 7: 1-Hydroxy-2-methyl-2-butenyl 4-diphosphate <=> Isopentenyl diphosphate. Reaction R05884. No gene is listed for this step.
Step 8: Isopentenyl diphosphate <=> Dimethylallyl diphosphate (R01123, EC 5.3.3.2). Catalysed by isopentenyl-diphosphate Delta-isomerase: BRW62_09315.

Pimeloyl-ACP biosynthesis, BioC-BioH pathway, malonyl-ACP => pimeloyl-ACP (module M00572, partly present):
Step 1: Malonyl-[acyl-carrier protein] <=> Malonyl-[acp] methyl ester. Reaction R09543. No gene is listed for this step.
Step 2: Malonyl-[acp] methyl ester <=> 3-Ketoglutaryl-[acp] methyl ester. Malonyl-[acp] methyl ester + Malonyl-[acyl-carrier protein] <=> 3-Ketoglutaryl-[acp] methyl ester + CO2 + Acyl-carrier protein (R10115, EC 2.3.1.179). Catalysed by 3-oxoacyl-[acyl-carrier-protein] synthase II: BRW62_06030.
Step 3: 3-Ketoglutaryl-[acp] methyl ester <=> 3-Hydroxyglutaryl-[acp] methyl ester. 3-Ketoglutaryl-[acp] methyl ester + NADPH + H+ <=> 3-Hydroxyglutaryl-[acp] methyl ester + NADP+ (R10116, EC 1.1.1.100). Catalysed by 3-oxoacyl-[acyl-carrier protein] reductase: BRW62_08320.
Step 4: 3-Hydroxyglutaryl-[acp] methyl ester <=> Enoylglutaryl-[acp] methyl ester. 3-Hydroxyglutaryl-[acp] methyl ester <=> Enoylglutaryl-[acp] methyl ester + H2O (R10117, EC 4.2.1.59). Catalysed by 3-hydroxyacyl-[acyl-carrier-protein] dehydratase: BRW62_06750.
Step 5: Enoylglutaryl-[acp] methyl ester <=> Glutaryl-[acp] methyl ester. Enoylglutaryl-[acp] methyl ester + NADPH + H+ <=> Glutaryl-[acp] methyl ester + NADP+ (R10118, EC 1.3.1.10). Catalysed by enoyl-[acyl-carrier protein] reductase I: BRW62_04285.
Step 6: Glutaryl-[acp] methyl ester <=> 3-Ketopimeloyl-[acp] methyl ester. Glutaryl-[acp] methyl ester + Malonyl-[acyl-carrier protein] <=> 3-Ketopimeloyl-[acp] methyl ester + CO2 + Acyl-carrier protein (R10119, EC 2.3.1.179). Catalysed by 3-oxoacyl-[acyl-carrier-protein] synthase II: BRW62_06030.
Step 7: 3-Ketopimeloyl-[acp] methyl ester <=> 3-Hydroxypimeloyl-[acp] methyl ester. 3-Ketopimeloyl-[acp] methyl ester + NADPH + H+ <=> 3-Hydroxypimeloyl-[acp] methyl ester + NADP+ (R10120, EC 1.1.1.100). Catalysed by 3-oxoacyl-[acyl-carrier protein] reductase: BRW62_08320.
Step 8: 3-Hydroxypimeloyl-[acp] methyl ester <=> Enoylpimeloyl-[acp] methyl ester. 3-Hydroxypimeloyl-[acp] methyl ester <=> Enoylpimeloyl-[acp] methyl ester + H2O (R10121, EC 4.2.1.59). Catalysed by 3-hydroxyacyl-[acyl-carrier-protein] dehydratase: BRW62_06750.
Step 9: Enoylpimeloyl-[acp] methyl ester <=> Pimeloyl-[acyl-carrier protein] methyl ester. Enoylpimeloyl-[acp] methyl ester + NADPH + H+ <=> Pimeloyl-[acyl-carrier protein] methyl ester + NADP+ (R10122, EC 1.3.1.10). Catalysed by enoyl-[acyl-carrier protein] reductase I: BRW62_04285.
Step 10: Pimeloyl-[acyl-carrier protein] methyl ester <=> Pimeloyl-[acyl-carrier protein]. Reaction R09725. No gene is listed for this step.

Heme biosynthesis, bacteria, glutamyl-tRNA => coproporphyrin III => heme (module M00926, partly present):
Step 1: L-Glutamyl-tRNA(Glu) <=> (S)-4-Amino-5-oxopentanoate. Reaction R04109 (BRW62_12420), as in step 2 of module M00121.
Step 2: (S)-4-Amino-5-oxopentanoate <=> 5-Aminolevulinate. Reaction R02272 (BRW62_00880), as in step 3 of module M00121.
Step 3: 5-Aminolevulinate <=> Porphobilinogen. Reaction R00036 (BRW62_10040), as in step 4 of module M00121.
Step 4: Porphobilinogen <=> Hydroxymethylbilane. Reaction R00084 (BRW62_04355), as in step 5 of module M00121.
Step 5: Hydroxymethylbilane <=> Uroporphyrinogen III. Reaction R03165 (BRW62_07030), as in step 6 of module M00121.
Step 6: Uroporphyrinogen III <=> Coproporphyrinogen III. Reaction R03197 (BRW62_10535), as in step 7 of module M00121.
Step 7: Coproporphyrinogen III <=> Coproporphyrin III. Coproporphyrinogen III + 3 Oxygen <=> Coproporphyrin III + 3 Hydrogen peroxide (R04178, EC 1.3.3.15). Catalysed by protoporphyrinogen/coproporphyrinogen III oxidase: BRW62_03190.
Step 8: Coproporphyrin III <=> Fe-coproporphyrin III. Fe-coproporphyrin III + 2 H+ <=> Coproporphyrin III + Fe2+ (R11329, EC 4.99.1.9). Catalysed by protoporphyrin/coproporphyrin ferrochelatase: BRW62_10410.
Step 9: Fe-coproporphyrin III <=> Heme. Reaction R11522. No gene is listed for this step.

Cobalamin biosynthesis, aerobic, uroporphyrinogen III => precorrin 2 => cobyrinate a,c-diamide (module M00925, partly present):
Step 1: Uroporphyrinogen III <=> Precorrin 2. Reaction R03194 (BRW62_12035, BRW62_07030), as in step 1 of module M00924.
Step 2: Precorrin 2 <=> Precorrin 3A. S-Adenosyl-L-methionine + Precorrin 2 <=> S-Adenosyl-L-homocysteine + Precorrin 3A + H+ (R03948, EC 2.1.1.130). Catalysed by precorrin-2/cobalt-factor-2 C20-methyltransferase: BRW62_06950.
Step 3: Precorrin 3A <=> Precorrin 3B. Reaction R05217. No gene is listed for this step.
Step 4: Precorrin 3B <=> Precorrin 4. Reaction R05180. No gene is listed for this step.
Step 5: Precorrin 4 <=> Precorrin 5. S-Adenosyl-L-methionine + Precorrin 4 <=> S-Adenosyl-L-homocysteine + Precorrin 5 (R05181, EC 2.1.1.133). Catalysed by precorrin-4/cobalt-precorrin-4 C11-methyltransferase: BRW62_05610.
Step 6: Precorrin 5 <=> Precorrin 6X. Reaction R05219. No gene is listed for this step.
Step 7: Precorrin 6X <=> Precorrin 6Y. Precorrin 6Y + NADP+ <=> Precorrin 6X + NADPH + H+ (R05150, EC 1.3.1.54). Catalysed by precorrin-6A/cobalt-precorrin-6A reductase: BRW62_11430.
Step 8: Precorrin 6Y <=> Precorrin 8X. Reaction R05149. No gene is listed for this step.
Step 9: Precorrin 8X <=> Hydrogenobyrinate (R05177, EC 5.4.99.61). Catalysed by precorrin-8X/cobalt-precorrin-8 methylmutase: BRW62_03080, BRW62_12130.
Step 10: Hydrogenobyrinate <=> Hydrogenobyrinate a,c diamide. Hydrogenobyrinate + 2 L-Glutamine + 2 ATP + 2 H2O <=> Hydrogenobyrinate a,c diamide + 2 Orthophosphate + 2 L-Glutamate + 2 ADP (R05224, EC 6.3.5.9). Catalysed by cobyrinic acid a,c-diamide synthase: BRW62_08185.
Step 11: Hydrogenobyrinate a,c diamide <=> Cob(II)yrinate a,c diamide. Hydrogenobyrinate a,c diamide + Cobalt ion + ATP + H2O <=> Cob(II)yrinate a,c diamide + Orthophosphate + ADP + H+ (R05227, EC 6.6.1.2). Catalysed by cobaltochelatase CobN: BRW62_08240.

Tryptophan biosynthesis, chorismate => tryptophan (module M00023, partly present):
Step 1: Chorismate <=> Anthranilate. Chorismate + Ammonia <=> Anthranilate + Pyruvate + H2O (R00985, EC 4.1.3.27). Catalysed by anthranilate synthase component II: BRW62_05260. Alternatively: Chorismate + L-Glutamine <=> Anthranilate + Pyruvate + L-Glutamate (R00986, EC 4.1.3.27). Catalysed by anthranilate synthase component II: BRW62_05260.
